Glyoxylate and dicarboxylate metabolism in Escherichia coli SMS 3 5
Subsystem of AGORA2 Escherichia coli SMS 3 5, a genome-scale metabolic model of Escherichia coli SMS 3 5, version 2.01. It holds 17 reactions and 26 genes.

1. Formate Dehydrogenase (FDH), EC 1.2.1.2
   Formate + Nicotinamide adenine dinucleotide → Carbon dioxide + Nicotinamide adenine dinucleotide - reduced  (cytosol)
   Genes: ECSMS35_RS08585 or ECSMS35_RS08595 or ECSMS35_RS08590 or ECSMS35_RS08455 or ECSMS35_RS21575 or ECSMS35_RS21565 or ECSMS35_RS21570 or ECSMS35_RS21585
   Rhea 15988; KEGG R00519; MetaNetX MNXR99475

2. Glycolaldehyde dehydrogenase (GCALDDr), EC 1.2.1.21
   glycolaldehyde + Water + Nicotinamide adenine dinucleotide ⇌ glycolate + 2 proton + Nicotinamide adenine dinucleotide - reduced  (cytosol)
   Genes: ECSMS35_RS08880
   MetaNetX MNXR2565

3. Glycolate oxidase (GLYCTO1), EC 1.1.3.15
   glycolate + O2 → glyoxylate + Hydrogen peroxide  (cytosol)
   Genes: unknown gene and ECSMS35_RS16460
   Rhea 25314; KEGG R00475; MetaNetX MNXR100338

4. glyoxalate carboligase (GLXCL), EC 4.1.1.47
   2 glyoxylate + proton → 2-Hydroxy-3-oxopropanoate + Carbon dioxide  (cytosol)
   Genes: ECSMS35_RS02725 or ECSMS35_RS24465
   MetaNetX MNXR2736

5. hydroxypyruvate isomerase (HPYRI), EC 5.3.1.22
   3-hydroxypyruvate ⇌ 2-Hydroxy-3-oxopropanoate  (cytosol)
   Genes: ECSMS35_RS24460 or ECSMS35_RS02730
   MetaNetX MNXR3014

6. tartronate semialdehyde reductase irreversible (TRSAR)
   2-Hydroxy-3-oxopropanoate + proton + Nicotinamide adenine dinucleotide - reduced → D-glycerate + Nicotinamide adenine dinucleotide  (cytosol)
   Genes: ECSMS35_RS24455 or ECSMS35_RS02735 or ECSMS35_RS17270

7. tartronate semialdehyde reductase, NADP (TRSARry), EC 1.1.1.60
   2-Hydroxy-3-oxopropanoate + proton + Nicotinamide adenine dinucleotide phosphate - reduced ⇌ D-glycerate + Nicotinamide adenine dinucleotide phosphate  (cytosol)
   Genes: ECSMS35_RS17270 or ECSMS35_RS02735 or ECSMS35_RS24455
   MetaNetX MNXR6034

8. Glyoxylate synthase, reversible (GLXS), EC 2.3.3.9
   Coenzyme A + proton + L-malate ⇌ Acetyl-CoA + glyoxylate + Water  (cytosol)
   Genes: 439855.1.3413_45.peg or 439855.1.4581_44.peg
   MetaNetX MNXR3388

9. Glycolate oxidase (GLYCTO2), EC 1.1.3.15
   glycolate + Ubiquinone-8 → glyoxylate + Ubiquinol-8  (cytosol)
   Genes: ECSMS35_RS16455 and ECSMS35_RS16460 and ECSMS35_RS16450
   MetaNetX MNXR55600

10. Glycolate oxidase (GLYCTO3), EC 1.1.3.15
   glycolate + Menaquinone 8 → glyoxylate + Menaquinol 8  (cytosol)
   Genes: ECSMS35_RS16455 and ECSMS35_RS16460 and ECSMS35_RS16450
   MetaNetX MNXR69173

11. Glycolate oxidase (GLYCTO4), EC 1.1.3.15
   2-Demethylmenaquinone 8 + glycolate → 2-Demethylmenaquinol 8 + glyoxylate  (cytosol)
   Genes: ECSMS35_RS16460 and ECSMS35_RS16450 and ECSMS35_RS16455
   MetaNetX MNXR69174

12. lacaldehyde reductase (S-propane-1,2-diol forming) (LCARS), EC 1.1.1.77
   proton + (S)-lactaldehyde + Nicotinamide adenine dinucleotide - reduced ⇌ (S)-propane-1,2-diol + Nicotinamide adenine dinucleotide  (cytosol)
   Genes: ECSMS35_RS14835
   Rhea 15936; KEGG R02258; MetaNetX MNXR95714

13. Phosphoglycolate Phosphatase (PGLYCP), EC 3.1.3.18
   2-phosphonatoglycolate(3-) + Water → glycolate + hydrogenphosphate  (cytosol)
   Genes: ECSMS35_RS18495
   MetaNetX MNXR4193

14. (R,R)-tartrate carboxy-lyase (D-glycerate-forming), irreversible (TARCGLYLi)
   proton + L-tartrate → Carbon dioxide + D-glycerate  (cytosol)
   Genes: ECSMS35_RS07030 and ECSMS35_RS07030

15. L(+)-tartrate dehydratase (TARTD), EC 4.2.1.32
   L-tartrate → Water + Oxaloacetate  (cytosol)
   Genes: ECSMS35_RS16960 or ECSMS35_RS16955
   MetaNetX MNXR8544

16. tartrate dehydrogenase (TARTRDH), EC 1.1.1.93
   Nicotinamide adenine dinucleotide + L-tartrate ⇌ proton + Nicotinamide adenine dinucleotide - reduced + Oxaloglycolate  (cytosol)
   Genes: ECSMS35_RS07030 and ECSMS35_RS07030
   MetaNetX MNXR93883

17. meso-Tartaric acid:NAD+ oxidoreductase (TARTRDH2), EC 1.1.1.93
   Nicotinamide adenine dinucleotide + meso-Tartrate ⇌ proton + Nicotinamide adenine dinucleotide - reduced + Oxaloglycolate  (cytosol)
   Genes: ECSMS35_RS07030 and ECSMS35_RS07030
   MetaNetX MNXR7120